Ubiquinone and other terpenoid-quinone biosynthesis in Salinibacter ruber (strain DSM 13855 / M31)
Subsystem of Path2Models BMID000000141040, a genome-scale metabolic model of Salinibacter ruber (strain DSM 13855 / M31). It holds 22 reactions and 18 genes.
The model assigns no subsystems; reactions are grouped by the KEGG pathway of their KEGG reaction, so a group may be only a fragment of its pathway. Arrows are two-way because the pipeline did not curate directions.

- H2O + 1,4-dihydroxy-2-naphthoyl-CoA(4-) <-> H(+) + 4-(2'-carboxyphenyl)-4-oxobutyryl-CoA in the intracellular. 4-(2-carboxyphenyl)-4-oxobutanoyl-CoA dehydratase (cyclizing) (EC 4.1.3.36), encoded by SRU_2766 or MetaCyc_GCIK_2645_MONOMER.
- diphosphate(3-) + AMP + 4-(2'-carboxyphenyl)-4-oxobutyryl-CoA <-> CoA + 2-succinatobenzoate + ATP in the intracellular. O-Succinylbenzoate:CoA ligase (AMP-forming) (EC 6.2.1.26), encoded by SRU_1355 or MetaCyc_GCIK_2648_MONOMER.
- 2-succinatobenzoate + H2O <-> (1R,6R)-2-(3-carboxylatopropanoyl)-6-hydroxycyclohexa-2,4-diene-1-carboxylate in the intracellular. (1R,6R)-6-hydroxy-2-succinylcyclohexa-2,4-diene-1-carboxylate hydrolyase (2-succinylbenzoate-forming) (EC 4.2.1.113), encoded by SRU_1354.
- (1R,6R)-2-(3-carboxylatopropanoyl)-6-hydroxycyclohexa-2,4-diene-1-carboxylate + pyruvate <-> 2-succinyl-5-enolpyruvyl-6-hydroxy-3-cyclohexene-1-carboxylate in the intracellular. 2-succinyl-6-hydroxy-2,4-cyclohexadiene-1-carboxylate synthase (EC 4.2.99.20), no gene assigned.
- H(+) + 2-oxoglutarate + isochorismate(2-) <-> CO(2) + 2-succinyl-5-enolpyruvyl-6-hydroxy-3-cyclohexene-1-carboxylate in the intracellular. 2-succinyl-5-enolpyruvyl-6-hydroxy-3-cyclohexene-1-carboxylate synthase (EC 2.2.1.9), encoded by SRU_1351 or MetaCyc_GCIK_2647_MONOMER.
- CO(2) + homogentisate <-> 3-(4-hydroxyphenyl)pyruvate + dioxygen in the intracellular. 4-Hydroxyphenylpyruvate:oxygen oxidoreductase (hydroxylating,decarboxylating) (EC 1.13.11.27), encoded by SRU_1370 or MetaCyc_GCIK_2522_MONOMER.
- 2-oxoglutarate + L-tyrosine zwitterion <-> 3-(4-hydroxyphenyl)pyruvate + L-glutamate in the intracellular. L-tyrosine:2-oxoglutarate aminotransferase (EC 2.6.1.1, 2.6.1.5, 2.6.1.57, 2.6.1.9), encoded by SRU_2128.
- 3-(all-trans-octaprenyl)benzene-1,2-diol + H2O + NADP(+) <-> H(+) + 2-octaprenylphenol + dioxygen + NADPH in the intracellular. R04987 (EC 1.14.13.-), no gene assigned.
- H(+) + 4-hydroxy-3-octaprenylbenzoate <-> CO(2) + 2-octaprenylphenol in the intracellular. 3-octaprenyl-4-hydroxybenzoate carboxy-lyase (EC 4.1.1.-), no gene assigned.
- 1,4-dihydroxy-2-naphthoate + all-trans-Octaprenyl diphosphate <-> diphosphate(3-) + CO(2) + 2-Demethylmenaquinone in the intracellular. all-trans-polyprenyl diphosphate:1,4-dihydroxy-2-naphthoate polyprenyltransferase (EC 2.5.1.74), encoded by SRU_1353.
- H(+) + S-adenosyl-L-homocysteine + Menaquinone <-> S-adenosyl-L-methionine + 2-Demethylmenaquinone in the intracellular. S-adenosyl-L-methione:demethylmenaquinone methyltransferase (EC 2.1.1.163), encoded by SRU_0824.
- H(+) + S-adenosyl-L-homocysteine + 2-Polyprenyl-6-methoxyphenol <-> S-adenosyl-L-methionine + 2-Polyprenyl-6-hydroxyphenol in the intracellular. S-adenosyl-L-methionine:3-polyprenylcatechol 1-O-methyltransferase (EC 2.1.1.222), encoded by SRU_0613.
- H(+) + 2-methoxy-6-(all-trans-octaprenyl)phenol + S-adenosyl-L-homocysteine <-> S-adenosyl-L-methionine + 3-(all-trans-octaprenyl)benzene-1,2-diol in the intracellular. S-adenosyl-L-methionine:3-(all-trans-octaprenyl)benzene-1,2-diol 2-O-methyltransferase (EC 2.1.1.222, 2.1.1.64), encoded by SRU_0613 or MetaCyc_GCIK_3231_MONOMER or MetaCyc_GCIK_3232_MONOMER or MetaCyc_GCIK_3233_MONOMER.
- S-adenosyl-L-homocysteine + Ubiquinone <-> S-adenosyl-L-methionine + 2-Polyprenyl-3-methyl-5-hydroxy-6-methoxy-1,4-benzoquinone in the intracellular. R08781 (EC 2.1.1.114, 2.1.1.64), encoded by SRU_0613.
- H(+) + S-adenosyl-L-homocysteine + Ubiquinone-8 <-> S-adenosyl-L-methionine + 5-hydroxy-6-methoxy-3-methyl-2-octaprenyl-1,4-benzoquinone in the intracellular. R05614 (EC 2.1.1.64), encoded by SRU_0613.
- H(+) + Phylloquinone + S-adenosyl-L-homocysteine <-> S-adenosyl-L-methionine + demethylphylloquinone in the intracellular. R06859 (EC 2.1.1.163), encoded by SRU_0824.
- 1,4-dihydroxy-2-naphthoate + Phytyl diphosphate <-> diphosphate(3-) + CO(2) + demethylphylloquinone in the intracellular. R06858 (EC 2.5.1.-), encoded by SRU_1353.
- 4-hydroxybenzoate + all-trans-Octaprenyl diphosphate <-> diphosphate(3-) + 4-hydroxy-3-octaprenylbenzoate in the intracellular. all-trans-octaprenyl-diphosphate:4-hydroxybenzoate 3-octaprenyltransferase (EC 2.5.1.-, 2.5.1.39), no gene assigned.
- S-adenosyl-L-homocysteine + 2-Polyprenyl-3-methyl-6-methoxy-1,4-benzoquinone <-> S-adenosyl-L-methionine + 2-Polyprenyl-6-methoxy-1,4-benzoquinone in the intracellular. R08774 (EC 2.1.1.201), encoded by SRU_0824.
- H(+) + S-adenosyl-L-homocysteine + 2-Octaprenyl-3-methyl-6-methoxy-1,4-benzoquinone <-> S-adenosyl-L-methionine + 6-methoxy-2-octaprenyl-1,4-benzoquinone in the intracellular. methyltransferase (EC 2.1.1.163, 2.1.1.201), encoded by SRU_0824.
- chorismate(2-) <-> isochorismate(2-) in the intracellular. chorismate hydroxymutase (EC 5.4.4.2, 5.4.99.6), encoded by SRU_1350 or MetaCyc_GCIK_2649_MONOMER.
- H2O + 1,4-dihydroxy-2-naphthoyl-CoA(4-) <-> H(+) + CoA + 1,4-dihydroxy-2-naphthoate in the intracellular. 1,4-dihydroxy-2-naphthoyl-CoA hydrolase (EC 3.1.2.28), no gene assigned.